One subsystem of Path2Models BMID000000141134, a genome-scale metabolic model of Clostridium cellulovorans (strain ATCC 35296 / DSM 3052 / OCM 3 / 743B): 19 reactions and 31 genes.
The model assigns no subsystems; reactions are grouped by the KEGG pathway of their KEGG reaction, so a group may be only a fragment of its pathway. Arrows are two-way because the pipeline did not curate directions.

reaction | equation | compartment | EC | gene rule | PMID
D-fructose-1,6-bisphosphate D-glyceraldehyde-3-phosphate-lyase (glycerone-phosphate-forming) | D-fructofuranose 1,6-bisphosphate(4-) <-> D-glyceraldehyde 3-phosphate + glycerone phosphate | intracellular | 4.1.2.13 | Clocel_0553 or MetaCyc_GIXD_590_MONOMER | -
D-glyceraldehyde-3-phosphate:NAD+ oxidoreductase (phosphorylating) | H(+) + NADH(2-) + 3-phosphonato-D-glyceroyl phosphate(4-) <-> D-glyceraldehyde 3-phosphate + NAD(+) + phosphate | intracellular | 1.2.1.12, 1.2.1.13, 1.2.1.59 | Clocel_0719 or MetaCyc_GIXD_756_MONOMER | -
D-glyceraldehyde-3-phosphate aldose-ketose-isomerase | glycerone phosphate <-> D-glyceraldehyde 3-phosphate | intracellular | 5.3.1.1 | Clocel_0721 or MetaCyc_GIXD_758_MONOMER | -
Sedoheptulose-7-phosphate:D-glyceraldehyde-3-phosphate glycolaldehyde transferase | sedoheptulose 7-phosphate(2-) + D-glyceraldehyde 3-phosphate <-> D-xylulose 5-phosphate(2-) + D-ribose 5-phosphate | intracellular | 2.2.1.1 | Clocel_1257 or Clocel_1268 or Clocel_1269 or MetaCyc_GIXD_1295_MONOMER or MetaCyc_GIXD_1306_MONOMER or MetaCyc_GIXD_1307_MONOMER | -
D-ribose-5-phosphate aldose-ketose-isomerase | D-ribulose 5-phosphate(2-) <-> D-ribose 5-phosphate | intracellular | 5.3.1.20, 5.3.1.6 | Clocel_3062 or MetaCyc_GIXD_3149_MONOMER | -
D-Ribulose-5-phosphate 3-epimerase | D-xylulose 5-phosphate(2-) <-> D-ribulose 5-phosphate(2-) | intracellular | 5.1.3.1 | Clocel_1880 or MetaCyc_GIXD_1940_MONOMER | -
D-Fructose 6-phosphate:D-glyceraldehyde-3-phosphate glycolaldehyde transferase | D-xylulose 5-phosphate(2-) + D-erythrose 4-phosphate(2-) <-> D-glyceraldehyde 3-phosphate + beta-D-fructofuranose 6-phosphate(2-) | intracellular | 2.2.1.1 | Clocel_1257 or Clocel_1268 or Clocel_1269 or MetaCyc_GIXD_1295_MONOMER or MetaCyc_GIXD_1306_MONOMER or MetaCyc_GIXD_1307_MONOMER | -
D-glyceraldehyde-3-phosphate:NADP+ oxidoreductase (phosphorylating) | H(+) + 3-phosphonato-D-glyceroyl phosphate(4-) + NADPH <-> NADP(+) + D-glyceraldehyde 3-phosphate + phosphate | intracellular | 1.2.1.13, 1.2.1.59 | Clocel_0719 | -
D-Xylulose 5-phosphate D-glyceraldehyde-3-phosphate-lyase (adding phosphate; acetyl-phosphate-forming) | H2O + acetyl phosphate(2-) + D-glyceraldehyde 3-phosphate <-> D-xylulose 5-phosphate(2-) + phosphate | intracellular | 4.1.2.22, 4.1.2.9 | - | -
D-Fructose-1,6-bisphosphate 1-phosphohydrolase | H2O + D-fructofuranose 1,6-bisphosphate(4-) <-> beta-D-fructofuranose 6-phosphate(2-) + phosphate | intracellular | 3.1.3.11 | Clocel_1463 or Clocel_0388 or Clocel_1603 or Clocel_2901 or MetaCyc_GIXD_1522_MONOMER | -
(S)-malate:NAD+ oxidoreductase (decarboxylating) | NAD(+) + (S)-malate <-> NADH(2-) + CO(2) + pyruvate | intracellular | 1.1.1.38, 1.1.1.39, 1.1.1.40, 4.1.1.3 | Clocel_0393 | -
phosphate:oxaloacetate carboxy-lyase (adding phosphate;phosphoenolpyruvate-forming) | H(+) + oxaloacetate + phosphate <-> CO(2) + H2O + phosphoenolpyruvate | intracellular | 4.1.1.31 | Clocel_1149 | -
ATP:oxaloacetate carboxy-lyase (transphosphorylating;phosphoenolpyruvate-forming) | CO(2) + ADP + phosphoenolpyruvate <-> ATP + oxaloacetate | intracellular | 4.1.1.49 | Clocel_1149 | -
L-Aspartate:2-oxoglutarate aminotransferase | oxaloacetate + L-glutamate <-> 2-oxoglutarate + L-aspartate(1-) | intracellular | 2.6.1.1 | Clocel_1948 or Clocel_2059 or Clocel_3812 | -
L-Alanine:2-oxoglutarate aminotransferase | pyruvate + L-glutamate <-> 2-oxoglutarate + L-alanine zwitterion | intracellular | 2.6.1.2 | Clocel_1948 or Clocel_2059 or Clocel_3812 | -
(S)-malate:NAD+ oxidoreductase | H(+) + NADH(2-) + oxaloacetate <-> NAD(+) + (S)-malate | intracellular | 1.1.1.299, 1.1.1.37, 1.1.1.38 | MetaCyc_GIXD_1592_MONOMER | -
ATP:pyruvate,phosphate phosphotransferase | pyruvate + ATP + phosphate <-> H(+) + diphosphate(3-) + AMP + phosphoenolpyruvate | intracellular | 2.7.9.1 | Clocel_1454 or MetaCyc_GIXD_1512_MONOMER | -
Sedoheptulose 1,7-bisphosphate D-glyceraldehyde-3-phosphate-lyase | D-erythrose 4-phosphate(2-) + glycerone phosphate <-> sedoheptulose 1,7-bisphosphate(4-) | intracellular | 4.1.2.-, 4.1.2.13 | Clocel_0553 | -
ATP:3-phospho-D-glycerate 1-phosphotransferase | 3-phosphonato-D-glyceroyl phosphate(4-) + ADP <-> 3-phospho-D-glycerate + ATP | intracellular | 2.7.2.3 | Clocel_0720 or MetaCyc_GIXD_757_MONOMER | -

Genes: Clocel_0553, MetaCyc_GIXD_590_MONOMER, Clocel_0719, MetaCyc_GIXD_756_MONOMER, Clocel_0721, MetaCyc_GIXD_758_MONOMER, Clocel_1463, Clocel_0388, Clocel_1603, Clocel_2901, MetaCyc_GIXD_1522_MONOMER, Clocel_0720, MetaCyc_GIXD_757_MONOMER, Clocel_1257, Clocel_1268, Clocel_1269, MetaCyc_GIXD_1295_MONOMER, MetaCyc_GIXD_1306_MONOMER, MetaCyc_GIXD_1307_MONOMER, Clocel_3062, MetaCyc_GIXD_3149_MONOMER, Clocel_1880, MetaCyc_GIXD_1940_MONOMER, Clocel_1948, Clocel_2059, Clocel_3812, Clocel_1149, Clocel_1454, MetaCyc_GIXD_1512_MONOMER, Clocel_0393, MetaCyc_GIXD_1592_MONOMER

Subsystem: Carbon fixation in photosynthetic organisms